One subsystem of 1262832.0 (lanl/friendlyNets), a genome-scale metabolic model of Clostridium sp. CAG:7: 18 reactions and 19 genes.
The model file names no subsystems; reactions are grouped by the subsystem or pathway that their identifiers have in BiGG, VMH, KEGG or MetaCyc, so a group may be only a fragment of its pathway.

1. D-gluconate hydro-lyase (2-dehydro-3-deoxy-D-gluconate-forming), EC 4.2.1.140, 4.2.1.39
   GLCN → 2-keto-3-deoxygluconate + H2O  (cytosol)
   Genes: CCY44259.1 or CCY42527.1 or CCY41454.1

2. ATP:2-dehydro-3-deoxy-D-gluconate 6-phosphotransferase, EC 2.7.1.178, 2.7.1.45
   ATP + 2-keto-3-deoxygluconate → ADP + H+ + 2-Keto-3-deoxy-6-phosphogluconate  (cytosol)
   Genes: CCY40682.1 or CCY40681.1 or CCY41848.1

3. 2-dehydro-3-deoxy-D-gluconate-6-phosphate D-glyceraldehyde-3-phosphate-lyase, EC 4.1.2.-, 4.1.2.14
   2-Keto-3-deoxy-6-phosphogluconate ⇌ Pyruvate + Glyceraldehyde3-phosphate  (cytosol)
   Genes: CCY40680.1

4. sedoheptulose-7-phosphate:D-glyceraldehyde-3-phosphate glyceronetransferase, EC 2.2.1.2
   Glyceraldehyde3-phosphate + Sedoheptulose7-phosphate ⇌ D-fructose-6-phosphate + D-Erythrose4-phosphate  (cytosol)
   Genes: CCY41402.1

5. 2-deoxy-D-ribose-5-phosphate acetaldehyde-lyase (D-glyceraldehyde-3-phosphate-forming), EC 4.1.2.4
   deoxyribose-5-phosphate ⇌ Acetaldehyde + Glyceraldehyde3-phosphate  (cytosol)
   Genes: CCY42390.1

6. Sedoheptulose-7-phosphate:D-glyceraldehyde-3-phosphate glycolaldehyde transferase, EC 2.2.1.1
   Glyceraldehyde3-phosphate + Sedoheptulose7-phosphate ⇌ ribose-5-phosphate + D-Xylulose5-phosphate  (cytosol)
   Genes: CCY43600.1

7. D-ribose-5-phosphate aldose-ketose-isomerase, EC 5.3.1.6
   ribose-5-phosphate ⇌ D-Ribulose5-phosphate  (cytosol)
   Genes: CCY44631.1

8. D-Ribulose-5-phosphate 3-epimerase, EC 5.1.3.1
   D-Ribulose5-phosphate ⇌ D-Xylulose5-phosphate  (cytosol)
   Genes: CCY42302.1

9. D-Xylulose 5-phosphate D-glyceraldehyde-3-phosphate-lyase (adding phosphate; acetyl-phosphate-forming), EC 4.1.2.22, 4.1.2.9
   Phosphate + D-Xylulose5-phosphate → H2O + Glyceraldehyde3-phosphate + Acetylphosphate  (cytosol)
   Genes: CCY43738.1

10. TRANSALDOL-RXN, EC 2.2.1.2
   Glyceraldehyde3-phosphate + Sedoheptulose7-phosphate → D-Erythrose4-phosphate + 6-O-phosphonato-beta-D-fructofuranose  (cytosol)

11. D-arabino-hex-3-ulose-6-phosphate formaldehyde-lyase (D-ribulose-5-phosphate-forming), EC 4.1.2.43
   Formaldehyde + D-Ribulose5-phosphate → D-arabino-6-Phospho-hex-3-ulose  (cytosol)

12. D-arabino-hex-3-ulose-6-phosphate isomerase, EC 5.3.1.27
   D-arabino-6-Phospho-hex-3-ulose → 6-O-phosphonato-beta-D-fructofuranose  (cytosol)

13. ATP:D-ribose-5-phosphate diphosphotransferase, EC 2.7.6.1
   ATP + ribose-5-phosphate ⇌ AMP + H+ + PRPP  (cytosol)
   Genes: CCY41017.1 or CCY43397.1

14. D-Ribose 1,5-phosphomutase, EC 5.4.2.2, 5.4.2.7
   Ribose 1-phosphate ⇌ ribose-5-phosphate  (cytosol)
   Genes: CCY42692.1

15. ATP:D-ribose 5-phosphotransferase, EC 2.7.1.15
   ATP + D-Ribose → ADP + H+ + ribose-5-phosphate  (cytosol)
   Genes: CCY39543.1

16. 6-Phospho-D-glucono-1,5-lactone lactonohydrolase, EC 3.1.1.31
   6-phospho-D-glucono-1-5-lactone + H2O → 6-Phospho-D-gluconate + H+  (cytosol)
   Genes: CCY44254.1 or CCY44633.1

17. 2-Deoxy-D-ribose 1-phosphate 1,5-phosphomutase, EC 5.4.2.7
   deoxyribose-1-phosphate ⇌ deoxyribose-5-phosphate  (cytosol)
   Genes: CCY42692.1

18. Deoxyribokinase, EC 2.7.1.15
   ADP + H+ + deoxyribose-5-phosphate ⇌ Thyminose + ATP  (cytosol)
   Genes: CCY39543.1

Subsystem: Pentose phosphate pathway